1460650.0 (lanl/friendlyNets): Pentose phosphate pathway
Organism: Bacillus sp. JCM 19056
20 reactions and 17 genes.
The model file names no subsystems; reactions are grouped by the subsystem or pathway that their identifiers have in BiGG, VMH, KEGG or MetaCyc, so a group may be only a fragment of its pathway.

reaction | equation | compartment | EC | gene rule | PMID
beta-D-Glucose:NAD+ 1-oxoreductase | beta-D-Glucose + NAD ⇌ Gluconolactone + NADH + H+ | cytosol | 1.1.1.118, 1.1.1.47 | WP_007609424.1 or WP_077721756.1 | -
beta-D-Glucose:NADP+ 1-oxoreductase | NADP + beta-D-Glucose ⇌ NADPH + H+ + Gluconolactone | cytosol | 1.1.1.119, 1.1.1.47 | WP_007609424.1 or WP_077721756.1 | -
D-Glucono-1,5-lactone lactonohydrolase | H2O + Gluconolactone → H+ + GLCN | cytosol | 3.1.1.17 | WP_077722823.1 | -
ATP:D-Gluconate 6-phosphotransferase | GLCN + ATP → ADP + H+ + 6-Phospho-D-gluconate | cytosol | 2.7.1.12 | WP_071392310.1 | -
6-Phospho-D-gluconate:NADP+ 2-oxidoreductase (decarboxylating) | NADP + 6-Phospho-D-gluconate → NADPH + CO2 + D-Ribulose5-phosphate | cytosol | 1.1.1.351, 1.1.1.44 | WP_003153241.1 | -
D-ribose-5-phosphate aldose-ketose-isomerase | ribose-5-phosphate ⇌ D-Ribulose5-phosphate | cytosol | 5.3.1.6 | WP_003151149.1 | -
D-Ribulose-5-phosphate 3-epimerase | D-Ribulose5-phosphate ⇌ D-Xylulose5-phosphate | cytosol | 5.1.3.1 | WP_003154331.1 | -
Sedoheptulose-7-phosphate:D-glyceraldehyde-3-phosphate glycolaldehyde transferase | Glyceraldehyde3-phosphate + Sedoheptulose7-phosphate ⇌ ribose-5-phosphate + D-Xylulose5-phosphate | cytosol | 2.2.1.1 | WP_077722384.1 | -
ATP:D-ribose-5-phosphate diphosphotransferase | ATP + ribose-5-phosphate ⇌ AMP + H+ + PRPP | cytosol | 2.7.6.1 | WP_004264656.1 | -
D-Ribose 1,5-phosphomutase | Ribose 1-phosphate ⇌ ribose-5-phosphate | cytosol | 5.4.2.2, 5.4.2.7 | WP_003153338.1 | -
D-arabino-hex-3-ulose-6-phosphate formaldehyde-lyase (D-ribulose-5-phosphate-forming) | Formaldehyde + D-Ribulose5-phosphate ⇌ D-arabino-6-Phospho-hex-3-ulose | cytosol | 4.1.2.43 | WP_014304319.1 | -
D-arabino-hex-3-ulose-6-phosphate isomerase | D-arabino-6-Phospho-hex-3-ulose → 6-O-phosphonato-beta-D-fructofuranose | cytosol | 5.3.1.27 | - | -
ATP:D-ribose 5-phosphotransferase | D-Ribose + ATP → ADP + H+ + ribose-5-phosphate | cytosol | 2.7.1.15 | WP_176283573.1 | -
ATP:2-dehydro-3-deoxy-D-gluconate 6-phosphotransferase | 2-keto-3-deoxygluconate + ATP → ADP + H+ + 2-Keto-3-deoxy-6-phosphogluconate | cytosol | 2.7.1.178, 2.7.1.45 | WP_070081888.1 | -
2-dehydro-3-deoxy-D-gluconate-6-phosphate D-glyceraldehyde-3-phosphate-lyase | 2-Keto-3-deoxy-6-phosphogluconate ⇌ Pyruvate + Glyceraldehyde3-phosphate | cytosol | 4.1.2.-, 4.1.2.14 | WP_076851242.1 | -
sedoheptulose-7-phosphate:D-glyceraldehyde-3-phosphate glyceronetransferase | Sedoheptulose7-phosphate + Glyceraldehyde3-phosphate ⇌ D-fructose-6-phosphate + D-Erythrose4-phosphate | cytosol | 2.2.1.2 | WP_003151103.1 | -
2-deoxy-D-ribose-5-phosphate acetaldehyde-lyase (D-glyceraldehyde-3-phosphate-forming) | deoxyribose-5-phosphate ⇌ Acetaldehyde + Glyceraldehyde3-phosphate | cytosol | 4.1.2.4 | WP_004393277.1 | -
6-Phospho-D-glucono-1,5-lactone lactonohydrolase | 6-phospho-D-glucono-1-5-lactone + H2O → H+ + 6-Phospho-D-gluconate | cytosol | 3.1.1.31 | WP_024085204.1 | -
2-Deoxy-D-ribose 1-phosphate 1,5-phosphomutase | deoxyribose-1-phosphate ⇌ deoxyribose-5-phosphate | cytosol | 5.4.2.7 | WP_003153338.1 | -
Deoxyribokinase | ADP + H+ + deoxyribose-5-phosphate ⇌ Thyminose + ATP | cytosol | 2.7.1.15 | WP_176283573.1 | -